Lipid phosphate phosphohydrolase 2 (gene PPAP2C, UniProt O43688, HMDBP00231, locus 19p13); also called PAP-2c, PAP2-G, PAP2-gamma, PAP2c, Phosphatidate phosphohydrolase type 2c, Phosphatidic acid phosphatase 2c (part 7 of 13)

Organism: Homo sapiens

Associated metabolites
PA(20:4(5Z,8Z,10E,14Z)-OH(12S)/a-15:0); PA(20:4(5Z,8Z,10E,14Z)-OH(12S)/a-17:0); PA(20:4(5Z,8Z,10E,14Z)-OH(12S)/a-21:0); PA(20:4(5Z,8Z,10E,14Z)-OH(12S)/a-25:0); PA(20:4(5Z,8Z,10E,14Z)-OH(12S)/i-12:0); PA(20:4(5Z,8Z,10E,14Z)-OH(12S)/i-13:0); PA(20:4(5Z,8Z,10E,14Z)-OH(12S)/i-14:0); PA(20:4(5Z,8Z,10E,14Z)-OH(12S)/i-15:0); PA(20:4(5Z,8Z,10E,14Z)-OH(12S)/i-16:0); PA(20:4(5Z,8Z,10E,14Z)-OH(12S)/i-17:0); PA(20:4(5Z,8Z,10E,14Z)-OH(12S)/i-18:0); PA(20:4(5Z,8Z,10E,14Z)-OH(12S)/i-19:0); PA(20:4(5Z,8Z,10E,14Z)-OH(12S)/i-20:0); PA(20:4(5Z,8Z,10E,14Z)-OH(12S)/i-21:0); PA(20:4(5Z,8Z,10E,14Z)-OH(12S)/i-22:0); PA(20:4(5Z,8Z,10E,14Z)-OH(12S)/i-24:0); PA(20:4(5Z,8Z,10E,14Z)-OH(12S)/P-16:0); PA(20:4(5Z,8Z,11Z,13E)+=O(15)/10:0); PA(20:4(5Z,8Z,11Z,13E)+=O(15)/12:0); PA(20:4(5Z,8Z,11Z,13E)+=O(15)/13:0); PA(20:4(5Z,8Z,11Z,13E)+=O(15)/14:0); PA(20:4(5Z,8Z,11Z,13E)+=O(15)/14:1(9Z)); PA(20:4(5Z,8Z,11Z,13E)+=O(15)/15:0); PA(20:4(5Z,8Z,11Z,13E)+=O(15)/16:0); PA(20:4(5Z,8Z,11Z,13E)+=O(15)/16:1(9Z)); PA(20:4(5Z,8Z,11Z,13E)+=O(15)/17:0); PA(20:4(5Z,8Z,11Z,13E)+=O(15)/18:0); PA(20:4(5Z,8Z,11Z,13E)+=O(15)/18:1(11Z)); PA(20:4(5Z,8Z,11Z,13E)+=O(15)/18:1(9Z)); PA(20:4(5Z,8Z,11Z,13E)+=O(15)/18:2(9Z,11Z)); PA(20:4(5Z,8Z,11Z,13E)+=O(15)/18:2(9Z,12Z)); PA(20:4(5Z,8Z,11Z,13E)+=O(15)/18:3(6Z,9Z,12Z)); PA(20:4(5Z,8Z,11Z,13E)+=O(15)/18:3(9Z,12Z,15Z)); PA(20:4(5Z,8Z,11Z,13E)+=O(15)/18:4(6Z,9Z,12Z,15Z)); PA(20:4(5Z,8Z,11Z,13E)+=O(15)/19:0); PA(20:4(5Z,8Z,11Z,13E)+=O(15)/19:2(10Z,13Z)); PA(20:4(5Z,8Z,11Z,13E)+=O(15)/20:0); PA(20:4(5Z,8Z,11Z,13E)+=O(15)/20:1(11Z)); PA(20:4(5Z,8Z,11Z,13E)+=O(15)/20:2(11Z,14Z)); PA(20:4(5Z,8Z,11Z,13E)+=O(15)/20:3(5Z,8Z,11Z)); PA(20:4(5Z,8Z,11Z,13E)+=O(15)/20:3(8Z,11Z,14Z)); PA(20:4(5Z,8Z,11Z,13E)+=O(15)/20:4(5Z,8Z,11Z,14Z)); PA(20:4(5Z,8Z,11Z,13E)+=O(15)/20:4(8Z,11Z,14Z,17Z)); PA(20:4(5Z,8Z,11Z,13E)+=O(15)/20:5(5Z,8Z,11Z,14Z,17Z)); PA(20:4(5Z,8Z,11Z,13E)+=O(15)/21:0); PA(20:4(5Z,8Z,11Z,13E)+=O(15)/22:0); PA(20:4(5Z,8Z,11Z,13E)+=O(15)/22:1(13Z)); PA(20:4(5Z,8Z,11Z,13E)+=O(15)/22:2(13Z,16Z)); PA(20:4(5Z,8Z,11Z,13E)+=O(15)/22:4(7Z,10Z,13Z,16Z)); PA(20:4(5Z,8Z,11Z,13E)+=O(15)/22:5(4Z,7Z,10Z,13Z,16Z)); PA(20:4(5Z,8Z,11Z,13E)+=O(15)/22:5(7Z,10Z,13Z,16Z,19Z)); PA(20:4(5Z,8Z,11Z,13E)+=O(15)/22:6(4Z,7Z,10Z,13Z,16Z,19Z)); PA(20:4(5Z,8Z,11Z,13E)+=O(15)/24:0); PA(20:4(5Z,8Z,11Z,13E)+=O(15)/24:1(15Z)); PA(20:4(5Z,8Z,11Z,13E)+=O(15)/2:0); PA(20:4(5Z,8Z,11Z,13E)+=O(15)/8:0); PA(20:4(5Z,8Z,11Z,13E)+=O(15)/a-13:0); PA(20:4(5Z,8Z,11Z,13E)+=O(15)/a-15:0); PA(20:4(5Z,8Z,11Z,13E)+=O(15)/a-17:0); PA(20:4(5Z,8Z,11Z,13E)+=O(15)/a-21:0); PA(20:4(5Z,8Z,11Z,13E)+=O(15)/a-25:0); PA(20:4(5Z,8Z,11Z,13E)+=O(15)/i-12:0); PA(20:4(5Z,8Z,11Z,13E)+=O(15)/i-13:0); PA(20:4(5Z,8Z,11Z,13E)+=O(15)/i-14:0); PA(20:4(5Z,8Z,11Z,13E)+=O(15)/i-15:0); PA(20:4(5Z,8Z,11Z,13E)+=O(15)/i-16:0); PA(20:4(5Z,8Z,11Z,13E)+=O(15)/i-17:0); PA(20:4(5Z,8Z,11Z,13E)+=O(15)/i-18:0); PA(20:4(5Z,8Z,11Z,13E)+=O(15)/i-19:0); PA(20:4(5Z,8Z,11Z,13E)+=O(15)/i-20:0); PA(20:4(5Z,8Z,11Z,13E)+=O(15)/i-21:0); PA(20:4(5Z,8Z,11Z,13E)+=O(15)/i-22:0); PA(20:4(5Z,8Z,11Z,13E)+=O(15)/i-24:0); PA(20:4(5Z,8Z,11Z,13E)+=O(15)/P-16:0); PA(20:4(5Z,8Z,11Z,13E)-OH(15S)/10:0); PA(20:4(5Z,8Z,11Z,13E)-OH(15S)/12:0); PA(20:4(5Z,8Z,11Z,13E)-OH(15S)/13:0); PA(20:4(5Z,8Z,11Z,13E)-OH(15S)/14:0); PA(20:4(5Z,8Z,11Z,13E)-OH(15S)/14:1(9Z)); PA(20:4(5Z,8Z,11Z,13E)-OH(15S)/15:0); PA(20:4(5Z,8Z,11Z,13E)-OH(15S)/16:0); PA(20:4(5Z,8Z,11Z,13E)-OH(15S)/16:1(9Z)); PA(20:4(5Z,8Z,11Z,13E)-OH(15S)/17:0); PA(20:4(5Z,8Z,11Z,13E)-OH(15S)/18:0); PA(20:4(5Z,8Z,11Z,13E)-OH(15S)/18:1(11Z)); PA(20:4(5Z,8Z,11Z,13E)-OH(15S)/18:1(9Z)); PA(20:4(5Z,8Z,11Z,13E)-OH(15S)/18:2(9Z,11Z)); PA(20:4(5Z,8Z,11Z,13E)-OH(15S)/18:2(9Z,12Z)); PA(20:4(5Z,8Z,11Z,13E)-OH(15S)/18:3(6Z,9Z,12Z)); PA(20:4(5Z,8Z,11Z,13E)-OH(15S)/18:3(9Z,12Z,15Z)); PA(20:4(5Z,8Z,11Z,13E)-OH(15S)/18:4(6Z,9Z,12Z,15Z)); PA(20:4(5Z,8Z,11Z,13E)-OH(15S)/19:0); PA(20:4(5Z,8Z,11Z,13E)-OH(15S)/19:2(10Z,13Z)); PA(20:4(5Z,8Z,11Z,13E)-OH(15S)/20:0); PA(20:4(5Z,8Z,11Z,13E)-OH(15S)/20:1(11Z)); PA(20:4(5Z,8Z,11Z,13E)-OH(15S)/20:2(11Z,14Z)); PA(20:4(5Z,8Z,11Z,13E)-OH(15S)/20:3(5Z,8Z,11Z)); PA(20:4(5Z,8Z,11Z,13E)-OH(15S)/20:3(8Z,11Z,14Z)); PA(20:4(5Z,8Z,11Z,13E)-OH(15S)/20:4(5Z,8Z,11Z,14Z)); PA(20:4(5Z,8Z,11Z,13E)-OH(15S)/20:4(8Z,11Z,14Z,17Z)); PA(20:4(5Z,8Z,11Z,13E)-OH(15S)/20:5(5Z,8Z,11Z,14Z,17Z)); PA(20:4(5Z,8Z,11Z,13E)-OH(15S)/21:0); PA(20:4(5Z,8Z,11Z,13E)-OH(15S)/22:0); PA(20:4(5Z,8Z,11Z,13E)-OH(15S)/22:1(13Z)); PA(20:4(5Z,8Z,11Z,13E)-OH(15S)/22:2(13Z,16Z)); PA(20:4(5Z,8Z,11Z,13E)-OH(15S)/22:4(7Z,10Z,13Z,16Z)); PA(20:4(5Z,8Z,11Z,13E)-OH(15S)/22:5(4Z,7Z,10Z,13Z,16Z)); PA(20:4(5Z,8Z,11Z,13E)-OH(15S)/22:5(7Z,10Z,13Z,16Z,19Z)); PA(20:4(5Z,8Z,11Z,13E)-OH(15S)/22:6(4Z,7Z,10Z,13Z,16Z,19Z)); PA(20:4(5Z,8Z,11Z,13E)-OH(15S)/24:0); PA(20:4(5Z,8Z,11Z,13E)-OH(15S)/24:1(15Z)); PA(20:4(5Z,8Z,11Z,13E)-OH(15S)/2:0); PA(20:4(5Z,8Z,11Z,13E)-OH(15S)/8:0); PA(20:4(5Z,8Z,11Z,13E)-OH(15S)/a-13:0); PA(20:4(5Z,8Z,11Z,13E)-OH(15S)/a-15:0); PA(20:4(5Z,8Z,11Z,13E)-OH(15S)/a-17:0); PA(20:4(5Z,8Z,11Z,13E)-OH(15S)/a-21:0); PA(20:4(5Z,8Z,11Z,13E)-OH(15S)/a-25:0); PA(20:4(5Z,8Z,11Z,13E)-OH(15S)/i-12:0); PA(20:4(5Z,8Z,11Z,13E)-OH(15S)/i-13:0); PA(20:4(5Z,8Z,11Z,13E)-OH(15S)/i-14:0); PA(20:4(5Z,8Z,11Z,13E)-OH(15S)/i-15:0); PA(20:4(5Z,8Z,11Z,13E)-OH(15S)/i-16:0); PA(20:4(5Z,8Z,11Z,13E)-OH(15S)/i-17:0); PA(20:4(5Z,8Z,11Z,13E)-OH(15S)/i-18:0); PA(20:4(5Z,8Z,11Z,13E)-OH(15S)/i-19:0); PA(20:4(5Z,8Z,11Z,13E)-OH(15S)/i-20:0); PA(20:4(5Z,8Z,11Z,13E)-OH(15S)/i-21:0); PA(20:4(5Z,8Z,11Z,13E)-OH(15S)/i-22:0); PA(20:4(5Z,8Z,11Z,13E)-OH(15S)/i-24:0); PA(20:4(5Z,8Z,11Z,13E)-OH(15S)/P-16:0); PA(20:4(5Z,8Z,11Z,14Z)-OH(16R)/10:0); PA(20:4(5Z,8Z,11Z,14Z)-OH(16R)/12:0); PA(20:4(5Z,8Z,11Z,14Z)-OH(16R)/13:0); PA(20:4(5Z,8Z,11Z,14Z)-OH(16R)/14:0); PA(20:4(5Z,8Z,11Z,14Z)-OH(16R)/14:1(9Z)); PA(20:4(5Z,8Z,11Z,14Z)-OH(16R)/15:0); PA(20:4(5Z,8Z,11Z,14Z)-OH(16R)/16:0); PA(20:4(5Z,8Z,11Z,14Z)-OH(16R)/16:1(9Z)); PA(20:4(5Z,8Z,11Z,14Z)-OH(16R)/17:0); PA(20:4(5Z,8Z,11Z,14Z)-OH(16R)/18:0); PA(20:4(5Z,8Z,11Z,14Z)-OH(16R)/18:1(11Z)); PA(20:4(5Z,8Z,11Z,14Z)-OH(16R)/18:1(9Z)); PA(20:4(5Z,8Z,11Z,14Z)-OH(16R)/18:2(9Z,11Z)); PA(20:4(5Z,8Z,11Z,14Z)-OH(16R)/18:2(9Z,12Z)); PA(20:4(5Z,8Z,11Z,14Z)-OH(16R)/18:3(6Z,9Z,12Z)); PA(20:4(5Z,8Z,11Z,14Z)-OH(16R)/18:3(9Z,12Z,15Z)); PA(20:4(5Z,8Z,11Z,14Z)-OH(16R)/18:4(6Z,9Z,12Z,15Z)); PA(20:4(5Z,8Z,11Z,14Z)-OH(16R)/19:0); PA(20:4(5Z,8Z,11Z,14Z)-OH(16R)/19:2(10Z,13Z)); PA(20:4(5Z,8Z,11Z,14Z)-OH(16R)/20:0); PA(20:4(5Z,8Z,11Z,14Z)-OH(16R)/20:1(11Z)); PA(20:4(5Z,8Z,11Z,14Z)-OH(16R)/20:2(11Z,14Z)); PA(20:4(5Z,8Z,11Z,14Z)-OH(16R)/20:3(5Z,8Z,11Z)); PA(20:4(5Z,8Z,11Z,14Z)-OH(16R)/20:3(8Z,11Z,14Z)); PA(20:4(5Z,8Z,11Z,14Z)-OH(16R)/20:4(5Z,8Z,11Z,14Z)); PA(20:4(5Z,8Z,11Z,14Z)-OH(16R)/20:4(8Z,11Z,14Z,17Z)); PA(20:4(5Z,8Z,11Z,14Z)-OH(16R)/20:5(5Z,8Z,11Z,14Z,17Z)); PA(20:4(5Z,8Z,11Z,14Z)-OH(16R)/21:0); PA(20:4(5Z,8Z,11Z,14Z)-OH(16R)/22:0); PA(20:4(5Z,8Z,11Z,14Z)-OH(16R)/22:1(13Z)); PA(20:4(5Z,8Z,11Z,14Z)-OH(16R)/22:2(13Z,16Z)); PA(20:4(5Z,8Z,11Z,14Z)-OH(16R)/22:4(7Z,10Z,13Z,16Z)); PA(20:4(5Z,8Z,11Z,14Z)-OH(16R)/22:5(4Z,7Z,10Z,13Z,16Z)); PA(20:4(5Z,8Z,11Z,14Z)-OH(16R)/22:5(7Z,10Z,13Z,16Z,19Z)); PA(20:4(5Z,8Z,11Z,14Z)-OH(16R)/22:6(4Z,7Z,10Z,13Z,16Z,19Z)); PA(20:4(5Z,8Z,11Z,14Z)-OH(16R)/24:0); PA(20:4(5Z,8Z,11Z,14Z)-OH(16R)/24:1(15Z)); PA(20:4(5Z,8Z,11Z,14Z)-OH(16R)/2:0); PA(20:4(5Z,8Z,11Z,14Z)-OH(16R)/8:0); PA(20:4(5Z,8Z,11Z,14Z)-OH(16R)/a-13:0); PA(20:4(5Z,8Z,11Z,14Z)-OH(16R)/a-15:0); PA(20:4(5Z,8Z,11Z,14Z)-OH(16R)/a-17:0); PA(20:4(5Z,8Z,11Z,14Z)-OH(16R)/a-21:0); PA(20:4(5Z,8Z,11Z,14Z)-OH(16R)/a-25:0); PA(20:4(5Z,8Z,11Z,14Z)-OH(16R)/i-12:0); PA(20:4(5Z,8Z,11Z,14Z)-OH(16R)/i-13:0); PA(20:4(5Z,8Z,11Z,14Z)-OH(16R)/i-14:0); PA(20:4(5Z,8Z,11Z,14Z)-OH(16R)/i-15:0); PA(20:4(5Z,8Z,11Z,14Z)-OH(16R)/i-16:0); PA(20:4(5Z,8Z,11Z,14Z)-OH(16R)/i-17:0); PA(20:4(5Z,8Z,11Z,14Z)-OH(16R)/i-18:0); PA(20:4(5Z,8Z,11Z,14Z)-OH(16R)/i-19:0); PA(20:4(5Z,8Z,11Z,14Z)-OH(16R)/i-20:0); PA(20:4(5Z,8Z,11Z,14Z)-OH(16R)/i-21:0); PA(20:4(5Z,8Z,11Z,14Z)-OH(16R)/i-22:0); PA(20:4(5Z,8Z,11Z,14Z)-OH(16R)/i-24:0); PA(20:4(5Z,8Z,11Z,14Z)-OH(16R)/P-16:0); PA(20:4(5Z,8Z,11Z,14Z)-OH(17)/10:0); PA(20:4(5Z,8Z,11Z,14Z)-OH(17)/12:0); PA(20:4(5Z,8Z,11Z,14Z)-OH(17)/13:0); PA(20:4(5Z,8Z,11Z,14Z)-OH(17)/14:0); PA(20:4(5Z,8Z,11Z,14Z)-OH(17)/14:1(9Z)); PA(20:4(5Z,8Z,11Z,14Z)-OH(17)/15:0); PA(20:4(5Z,8Z,11Z,14Z)-OH(17)/16:0); PA(20:4(5Z,8Z,11Z,14Z)-OH(17)/16:1(9Z)); PA(20:4(5Z,8Z,11Z,14Z)-OH(17)/17:0); PA(20:4(5Z,8Z,11Z,14Z)-OH(17)/18:0); PA(20:4(5Z,8Z,11Z,14Z)-OH(17)/18:1(11Z)); PA(20:4(5Z,8Z,11Z,14Z)-OH(17)/18:1(9Z)); PA(20:4(5Z,8Z,11Z,14Z)-OH(17)/18:2(9Z,11Z)); PA(20:4(5Z,8Z,11Z,14Z)-OH(17)/18:2(9Z,12Z)); PA(20:4(5Z,8Z,11Z,14Z)-OH(17)/18:3(6Z,9Z,12Z)); PA(20:4(5Z,8Z,11Z,14Z)-OH(17)/18:3(9Z,12Z,15Z)); PA(20:4(5Z,8Z,11Z,14Z)-OH(17)/18:4(6Z,9Z,12Z,15Z)); PA(20:4(5Z,8Z,11Z,14Z)-OH(17)/19:0); PA(20:4(5Z,8Z,11Z,14Z)-OH(17)/19:2(10Z,13Z)); PA(20:4(5Z,8Z,11Z,14Z)-OH(17)/20:0); PA(20:4(5Z,8Z,11Z,14Z)-OH(17)/20:1(11Z)); PA(20:4(5Z,8Z,11Z,14Z)-OH(17)/20:2(11Z,14Z)); PA(20:4(5Z,8Z,11Z,14Z)-OH(17)/20:3(5Z,8Z,11Z)); PA(20:4(5Z,8Z,11Z,14Z)-OH(17)/20:3(8Z,11Z,14Z)); PA(20:4(5Z,8Z,11Z,14Z)-OH(17)/20:4(5Z,8Z,11Z,14Z)); PA(20:4(5Z,8Z,11Z,14Z)-OH(17)/20:4(8Z,11Z,14Z,17Z)); PA(20:4(5Z,8Z,11Z,14Z)-OH(17)/20:5(5Z,8Z,11Z,14Z,17Z)); PA(20:4(5Z,8Z,11Z,14Z)-OH(17)/21:0); PA(20:4(5Z,8Z,11Z,14Z)-OH(17)/22:0); PA(20:4(5Z,8Z,11Z,14Z)-OH(17)/22:1(13Z)); PA(20:4(5Z,8Z,11Z,14Z)-OH(17)/22:2(13Z,16Z)); PA(20:4(5Z,8Z,11Z,14Z)-OH(17)/22:4(7Z,10Z,13Z,16Z)); PA(20:4(5Z,8Z,11Z,14Z)-OH(17)/22:5(4Z,7Z,10Z,13Z,16Z)); PA(20:4(5Z,8Z,11Z,14Z)-OH(17)/22:5(7Z,10Z,13Z,16Z,19Z)); PA(20:4(5Z,8Z,11Z,14Z)-OH(17)/22:6(4Z,7Z,10Z,13Z,16Z,19Z)); PA(20:4(5Z,8Z,11Z,14Z)-OH(17)/24:0); PA(20:4(5Z,8Z,11Z,14Z)-OH(17)/24:1(15Z)); PA(20:4(5Z,8Z,11Z,14Z)-OH(17)/2:0); PA(20:4(5Z,8Z,11Z,14Z)-OH(17)/8:0); PA(20:4(5Z,8Z,11Z,14Z)-OH(17)/a-13:0); PA(20:4(5Z,8Z,11Z,14Z)-OH(17)/a-15:0); PA(20:4(5Z,8Z,11Z,14Z)-OH(17)/a-17:0); PA(20:4(5Z,8Z,11Z,14Z)-OH(17)/a-21:0); PA(20:4(5Z,8Z,11Z,14Z)-OH(17)/a-25:0); PA(20:4(5Z,8Z,11Z,14Z)-OH(17)/i-12:0); PA(20:4(5Z,8Z,11Z,14Z)-OH(17)/i-13:0); PA(20:4(5Z,8Z,11Z,14Z)-OH(17)/i-14:0); PA(20:4(5Z,8Z,11Z,14Z)-OH(17)/i-15:0); PA(20:4(5Z,8Z,11Z,14Z)-OH(17)/i-16:0); PA(20:4(5Z,8Z,11Z,14Z)-OH(17)/i-17:0); PA(20:4(5Z,8Z,11Z,14Z)-OH(17)/i-18:0); PA(20:4(5Z,8Z,11Z,14Z)-OH(17)/i-19:0); PA(20:4(5Z,8Z,11Z,14Z)-OH(17)/i-20:0); PA(20:4(5Z,8Z,11Z,14Z)-OH(17)/i-21:0); PA(20:4(5Z,8Z,11Z,14Z)-OH(17)/i-22:0); PA(20:4(5Z,8Z,11Z,14Z)-OH(17)/i-24:0); PA(20:4(5Z,8Z,11Z,14Z)-OH(17)/P-16:0); PA(20:4(5Z,8Z,11Z,14Z)-OH(18R)/10:0); PA(20:4(5Z,8Z,11Z,14Z)-OH(18R)/12:0); PA(20:4(5Z,8Z,11Z,14Z)-OH(18R)/13:0); PA(20:4(5Z,8Z,11Z,14Z)-OH(18R)/14:0); PA(20:4(5Z,8Z,11Z,14Z)-OH(18R)/14:1(9Z)); PA(20:4(5Z,8Z,11Z,14Z)-OH(18R)/15:0); PA(20:4(5Z,8Z,11Z,14Z)-OH(18R)/16:0); PA(20:4(5Z,8Z,11Z,14Z)-OH(18R)/16:1(9Z)); PA(20:4(5Z,8Z,11Z,14Z)-OH(18R)/17:0); PA(20:4(5Z,8Z,11Z,14Z)-OH(18R)/18:0); PA(20:4(5Z,8Z,11Z,14Z)-OH(18R)/18:1(11Z)); PA(20:4(5Z,8Z,11Z,14Z)-OH(18R)/18:1(9Z)); PA(20:4(5Z,8Z,11Z,14Z)-OH(18R)/18:2(9Z,11Z)); PA(20:4(5Z,8Z,11Z,14Z)-OH(18R)/18:2(9Z,12Z)); PA(20:4(5Z,8Z,11Z,14Z)-OH(18R)/18:3(6Z,9Z,12Z)); PA(20:4(5Z,8Z,11Z,14Z)-OH(18R)/18:3(9Z,12Z,15Z)); PA(20:4(5Z,8Z,11Z,14Z)-OH(18R)/18:4(6Z,9Z,12Z,15Z)); PA(20:4(5Z,8Z,11Z,14Z)-OH(18R)/19:0); PA(20:4(5Z,8Z,11Z,14Z)-OH(18R)/19:2(10Z,13Z)); PA(20:4(5Z,8Z,11Z,14Z)-OH(18R)/20:0); PA(20:4(5Z,8Z,11Z,14Z)-OH(18R)/20:1(11Z)); PA(20:4(5Z,8Z,11Z,14Z)-OH(18R)/20:2(11Z,14Z)); PA(20:4(5Z,8Z,11Z,14Z)-OH(18R)/20:3(5Z,8Z,11Z)); PA(20:4(5Z,8Z,11Z,14Z)-OH(18R)/20:3(8Z,11Z,14Z)); PA(20:4(5Z,8Z,11Z,14Z)-OH(18R)/20:4(5Z,8Z,11Z,14Z)); PA(20:4(5Z,8Z,11Z,14Z)-OH(18R)/20:4(8Z,11Z,14Z,17Z)); PA(20:4(5Z,8Z,11Z,14Z)-OH(18R)/20:5(5Z,8Z,11Z,14Z,17Z)); PA(20:4(5Z,8Z,11Z,14Z)-OH(18R)/21:0); PA(20:4(5Z,8Z,11Z,14Z)-OH(18R)/22:0); PA(20:4(5Z,8Z,11Z,14Z)-OH(18R)/22:1(13Z)); PA(20:4(5Z,8Z,11Z,14Z)-OH(18R)/22:2(13Z,16Z)); PA(20:4(5Z,8Z,11Z,14Z)-OH(18R)/22:4(7Z,10Z,13Z,16Z)); PA(20:4(5Z,8Z,11Z,14Z)-OH(18R)/22:5(4Z,7Z,10Z,13Z,16Z)); PA(20:4(5Z,8Z,11Z,14Z)-OH(18R)/22:5(7Z,10Z,13Z,16Z,19Z)); PA(20:4(5Z,8Z,11Z,14Z)-OH(18R)/22:6(4Z,7Z,10Z,13Z,16Z,19Z)); PA(20:4(5Z,8Z,11Z,14Z)-OH(18R)/24:0); PA(20:4(5Z,8Z,11Z,14Z)-OH(18R)/24:1(15Z)); PA(20:4(5Z,8Z,11Z,14Z)-OH(18R)/2:0); PA(20:4(5Z,8Z,11Z,14Z)-OH(18R)/8:0); PA(20:4(5Z,8Z,11Z,14Z)-OH(18R)/a-13:0); PA(20:4(5Z,8Z,11Z,14Z)-OH(18R)/a-15:0); PA(20:4(5Z,8Z,11Z,14Z)-OH(18R)/a-17:0); PA(20:4(5Z,8Z,11Z,14Z)-OH(18R)/a-21:0); PA(20:4(5Z,8Z,11Z,14Z)-OH(18R)/a-25:0); PA(20:4(5Z,8Z,11Z,14Z)-OH(18R)/i-12:0); PA(20:4(5Z,8Z,11Z,14Z)-OH(18R)/i-13:0); PA(20:4(5Z,8Z,11Z,14Z)-OH(18R)/i-14:0); PA(20:4(5Z,8Z,11Z,14Z)-OH(18R)/i-15:0); PA(20:4(5Z,8Z,11Z,14Z)-OH(18R)/i-16:0); PA(20:4(5Z,8Z,11Z,14Z)-OH(18R)/i-17:0); PA(20:4(5Z,8Z,11Z,14Z)-OH(18R)/i-18:0); PA(20:4(5Z,8Z,11Z,14Z)-OH(18R)/i-19:0); PA(20:4(5Z,8Z,11Z,14Z)-OH(18R)/i-20:0); PA(20:4(5Z,8Z,11Z,14Z)-OH(18R)/i-21:0); PA(20:4(5Z,8Z,11Z,14Z)-OH(18R)/i-22:0); PA(20:4(5Z,8Z,11Z,14Z)-OH(18R)/i-24:0); PA(20:4(5Z,8Z,11Z,14Z)-OH(18R)/P-16:0); PA(20:4(5Z,8Z,11Z,14Z)-OH(19S)/10:0); PA(20:4(5Z,8Z,11Z,14Z)-OH(19S)/12:0); PA(20:4(5Z,8Z,11Z,14Z)-OH(19S)/13:0); PA(20:4(5Z,8Z,11Z,14Z)-OH(19S)/14:0); PA(20:4(5Z,8Z,11Z,14Z)-OH(19S)/14:1(9Z)); PA(20:4(5Z,8Z,11Z,14Z)-OH(19S)/15:0); PA(20:4(5Z,8Z,11Z,14Z)-OH(19S)/16:0); PA(20:4(5Z,8Z,11Z,14Z)-OH(19S)/16:1(9Z)); PA(20:4(5Z,8Z,11Z,14Z)-OH(19S)/17:0); PA(20:4(5Z,8Z,11Z,14Z)-OH(19S)/18:0); PA(20:4(5Z,8Z,11Z,14Z)-OH(19S)/18:1(11Z)); PA(20:4(5Z,8Z,11Z,14Z)-OH(19S)/18:1(9Z)); PA(20:4(5Z,8Z,11Z,14Z)-OH(19S)/18:2(9Z,11Z)); PA(20:4(5Z,8Z,11Z,14Z)-OH(19S)/18:2(9Z,12Z)); PA(20:4(5Z,8Z,11Z,14Z)-OH(19S)/18:3(6Z,9Z,12Z)); PA(20:4(5Z,8Z,11Z,14Z)-OH(19S)/18:3(9Z,12Z,15Z)); PA(20:4(5Z,8Z,11Z,14Z)-OH(19S)/18:4(6Z,9Z,12Z,15Z)); PA(20:4(5Z,8Z,11Z,14Z)-OH(19S)/19:0); PA(20:4(5Z,8Z,11Z,14Z)-OH(19S)/19:2(10Z,13Z)); PA(20:4(5Z,8Z,11Z,14Z)-OH(19S)/20:0); PA(20:4(5Z,8Z,11Z,14Z)-OH(19S)/20:1(11Z)); PA(20:4(5Z,8Z,11Z,14Z)-OH(19S)/20:2(11Z,14Z)); PA(20:4(5Z,8Z,11Z,14Z)-OH(19S)/20:3(5Z,8Z,11Z)); PA(20:4(5Z,8Z,11Z,14Z)-OH(19S)/20:3(8Z,11Z,14Z)); PA(20:4(5Z,8Z,11Z,14Z)-OH(19S)/20:4(5Z,8Z,11Z,14Z)); PA(20:4(5Z,8Z,11Z,14Z)-OH(19S)/20:4(8Z,11Z,14Z,17Z)); PA(20:4(5Z,8Z,11Z,14Z)-OH(19S)/20:5(5Z,8Z,11Z,14Z,17Z)); PA(20:4(5Z,8Z,11Z,14Z)-OH(19S)/21:0); PA(20:4(5Z,8Z,11Z,14Z)-OH(19S)/22:0); PA(20:4(5Z,8Z,11Z,14Z)-OH(19S)/22:1(13Z)); PA(20:4(5Z,8Z,11Z,14Z)-OH(19S)/22:2(13Z,16Z)); PA(20:4(5Z,8Z,11Z,14Z)-OH(19S)/22:4(7Z,10Z,13Z,16Z)); PA(20:4(5Z,8Z,11Z,14Z)-OH(19S)/22:5(4Z,7Z,10Z,13Z,16Z)); PA(20:4(5Z,8Z,11Z,14Z)-OH(19S)/22:5(7Z,10Z,13Z,16Z,19Z)); PA(20:4(5Z,8Z,11Z,14Z)-OH(19S)/22:6(4Z,7Z,10Z,13Z,16Z,19Z)); PA(20:4(5Z,8Z,11Z,14Z)-OH(19S)/24:0); PA(20:4(5Z,8Z,11Z,14Z)-OH(19S)/24:1(15Z)); PA(20:4(5Z,8Z,11Z,14Z)-OH(19S)/2:0); PA(20:4(5Z,8Z,11Z,14Z)-OH(19S)/8:0); PA(20:4(5Z,8Z,11Z,14Z)-OH(19S)/a-13:0); PA(20:4(5Z,8Z,11Z,14Z)-OH(19S)/a-15:0); PA(20:4(5Z,8Z,11Z,14Z)-OH(19S)/a-17:0); PA(20:4(5Z,8Z,11Z,14Z)-OH(19S)/a-21:0); PA(20:4(5Z,8Z,11Z,14Z)-OH(19S)/a-25:0); PA(20:4(5Z,8Z,11Z,14Z)-OH(19S)/i-12:0); PA(20:4(5Z,8Z,11Z,14Z)-OH(19S)/i-13:0); PA(20:4(5Z,8Z,11Z,14Z)-OH(19S)/i-14:0); PA(20:4(5Z,8Z,11Z,14Z)-OH(19S)/i-15:0); PA(20:4(5Z,8Z,11Z,14Z)-OH(19S)/i-16:0); PA(20:4(5Z,8Z,11Z,14Z)-OH(19S)/i-17:0); PA(20:4(5Z,8Z,11Z,14Z)-OH(19S)/i-18:0); PA(20:4(5Z,8Z,11Z,14Z)-OH(19S)/i-19:0); PA(20:4(5Z,8Z,11Z,14Z)-OH(19S)/i-20:0); PA(20:4(5Z,8Z,11Z,14Z)-OH(19S)/i-21:0); PA(20:4(5Z,8Z,11Z,14Z)-OH(19S)/i-22:0); PA(20:4(5Z,8Z,11Z,14Z)-OH(19S)/i-24:0); PA(20:4(5Z,8Z,11Z,14Z)-OH(19S)/P-16:0); PA(20:4(5Z,8Z,11Z,14Z)-OH(20)/10:0); PA(20:4(5Z,8Z,11Z,14Z)-OH(20)/12:0); PA(20:4(5Z,8Z,11Z,14Z)-OH(20)/13:0); PA(20:4(5Z,8Z,11Z,14Z)-OH(20)/14:0); PA(20:4(5Z,8Z,11Z,14Z)-OH(20)/14:1(9Z)); PA(20:4(5Z,8Z,11Z,14Z)-OH(20)/15:0); PA(20:4(5Z,8Z,11Z,14Z)-OH(20)/16:0); PA(20:4(5Z,8Z,11Z,14Z)-OH(20)/16:1(9Z)); PA(20:4(5Z,8Z,11Z,14Z)-OH(20)/17:0); PA(20:4(5Z,8Z,11Z,14Z)-OH(20)/18:0); PA(20:4(5Z,8Z,11Z,14Z)-OH(20)/18:1(11Z)); PA(20:4(5Z,8Z,11Z,14Z)-OH(20)/18:1(9Z)); PA(20:4(5Z,8Z,11Z,14Z)-OH(20)/18:2(9Z,11Z)); PA(20:4(5Z,8Z,11Z,14Z)-OH(20)/18:2(9Z,12Z)); PA(20:4(5Z,8Z,11Z,14Z)-OH(20)/18:3(6Z,9Z,12Z)); PA(20:4(5Z,8Z,11Z,14Z)-OH(20)/18:3(9Z,12Z,15Z)); PA(20:4(5Z,8Z,11Z,14Z)-OH(20)/18:4(6Z,9Z,12Z,15Z)); PA(20:4(5Z,8Z,11Z,14Z)-OH(20)/19:0); PA(20:4(5Z,8Z,11Z,14Z)-OH(20)/19:2(10Z,13Z)); PA(20:4(5Z,8Z,11Z,14Z)-OH(20)/20:0); PA(20:4(5Z,8Z,11Z,14Z)-OH(20)/20:1(11Z)); PA(20:4(5Z,8Z,11Z,14Z)-OH(20)/20:2(11Z,14Z)); PA(20:4(5Z,8Z,11Z,14Z)-OH(20)/20:3(5Z,8Z,11Z)); PA(20:4(5Z,8Z,11Z,14Z)-OH(20)/20:3(8Z,11Z,14Z)); PA(20:4(5Z,8Z,11Z,14Z)-OH(20)/20:4(5Z,8Z,11Z,14Z)); PA(20:4(5Z,8Z,11Z,14Z)-OH(20)/20:4(8Z,11Z,14Z,17Z)); PA(20:4(5Z,8Z,11Z,14Z)-OH(20)/20:5(5Z,8Z,11Z,14Z,17Z)); PA(20:4(5Z,8Z,11Z,14Z)-OH(20)/21:0); PA(20:4(5Z,8Z,11Z,14Z)-OH(20)/22:0); PA(20:4(5Z,8Z,11Z,14Z)-OH(20)/22:1(13Z)); PA(20:4(5Z,8Z,11Z,14Z)-OH(20)/22:2(13Z,16Z)); PA(20:4(5Z,8Z,11Z,14Z)-OH(20)/22:4(7Z,10Z,13Z,16Z)); PA(20:4(5Z,8Z,11Z,14Z)-OH(20)/22:5(4Z,7Z,10Z,13Z,16Z)); PA(20:4(5Z,8Z,11Z,14Z)-OH(20)/22:5(7Z,10Z,13Z,16Z,19Z)); PA(20:4(5Z,8Z,11Z,14Z)-OH(20)/22:6(4Z,7Z,10Z,13Z,16Z,19Z)); PA(20:4(5Z,8Z,11Z,14Z)-OH(20)/24:0); PA(20:4(5Z,8Z,11Z,14Z)-OH(20)/24:1(15Z)); PA(20:4(5Z,8Z,11Z,14Z)-OH(20)/2:0); PA(20:4(5Z,8Z,11Z,14Z)-OH(20)/8:0); PA(20:4(5Z,8Z,11Z,14Z)-OH(20)/a-13:0); PA(20:4(5Z,8Z,11Z,14Z)-OH(20)/a-15:0); PA(20:4(5Z,8Z,11Z,14Z)-OH(20)/a-17:0); PA(20:4(5Z,8Z,11Z,14Z)-OH(20)/a-21:0); PA(20:4(5Z,8Z,11Z,14Z)-OH(20)/a-25:0); PA(20:4(5Z,8Z,11Z,14Z)-OH(20)/i-12:0); PA(20:4(5Z,8Z,11Z,14Z)-OH(20)/i-13:0); PA(20:4(5Z,8Z,11Z,14Z)-OH(20)/i-14:0); PA(20:4(5Z,8Z,11Z,14Z)-OH(20)/i-15:0); PA(20:4(5Z,8Z,11Z,14Z)-OH(20)/i-16:0); PA(20:4(5Z,8Z,11Z,14Z)-OH(20)/i-17:0); PA(20:4(5Z,8Z,11Z,14Z)-OH(20)/i-18:0); PA(20:4(5Z,8Z,11Z,14Z)-OH(20)/i-19:0); PA(20:4(5Z,8Z,11Z,14Z)-OH(20)/i-20:0); PA(20:4(5Z,8Z,11Z,14Z)-OH(20)/i-21:0); PA(20:4(5Z,8Z,11Z,14Z)-OH(20)/i-22:0); PA(20:4(5Z,8Z,11Z,14Z)-OH(20)/i-24:0); PA(20:4(5Z,8Z,11Z,14Z)-OH(20)/P-16:0); PA(20:4(5Z,8Z,11Z,14Z)/14:0); PA(20:4(5Z,8Z,11Z,14Z)/14:1(9Z)); PA(20:4(5Z,8Z,11Z,14Z)/15:0); PA(20:4(5Z,8Z,11Z,14Z)/16:0); PA(20:4(5Z,8Z,11Z,14Z)/16:1(9Z)); PA(20:4(5Z,8Z,11Z,14Z)/18:0); PA(20:4(5Z,8Z,11Z,14Z)/18:1(11Z)); PA(20:4(5Z,8Z,11Z,14Z)/18:1(12Z)-2OH(9,10)); PA(20:4(5Z,8Z,11Z,14Z)/18:1(12Z)-O(9S,10R)); PA(20:4(5Z,8Z,11Z,14Z)/18:1(9Z)); PA(20:4(5Z,8Z,11Z,14Z)/18:1(9Z)-O(12,13)); PA(20:4(5Z,8Z,11Z,14Z)/18:2(10E,12Z)+=O(9)); PA(20:4(5Z,8Z,11Z,14Z)/18:2(9Z,11E)+=O(13)); PA(20:4(5Z,8Z,11Z,14Z)/18:2(9Z,12Z)); PA(20:4(5Z,8Z,11Z,14Z)/18:3(10,12,15)-OH(9)); PA(20:4(5Z,8Z,11Z,14Z)/18:3(6Z,9Z,12Z)); PA(20:4(5Z,8Z,11Z,14Z)/18:3(9,11,15)-OH(13)); PA(20:4(5Z,8Z,11Z,14Z)/18:3(9Z,12Z,15Z)); PA(20:4(5Z,8Z,11Z,14Z)/18:4(6Z,9Z,12Z,15Z)); PA(20:4(5Z,8Z,11Z,14Z)/20:0); PA(20:4(5Z,8Z,11Z,14Z)/20:1(11Z)); PA(20:4(5Z,8Z,11Z,14Z)/20:2(11Z,14Z)); PA(20:4(5Z,8Z,11Z,14Z)/20:3(5Z,11Z,14Z)-O(8,9)); PA(20:4(5Z,8Z,11Z,14Z)/20:3(5Z,8Z,11Z)); PA(20:4(5Z,8Z,11Z,14Z)/20:3(5Z,8Z,11Z)-O(14R,15S)); PA(20:4(5Z,8Z,11Z,14Z)/20:3(5Z,8Z,14Z)-O(11S,12R)); PA(20:4(5Z,8Z,11Z,14Z)/20:3(6,8,11)-OH(5)); PA(20:4(5Z,8Z,11Z,14Z)/20:3(8Z,11Z,14Z)); PA(20:4(5Z,8Z,11Z,14Z)/20:3(8Z,11Z,14Z)-2OH(5,6)); PA(20:4(5Z,8Z,11Z,14Z)/20:3(8Z,11Z,14Z)-O(5,6)); PA(20:4(5Z,8Z,11Z,14Z)/20:4(5E,8Z,12Z,14Z)-OH(11R)); PA(20:4(5Z,8Z,11Z,14Z)/20:4(5Z,7E,11Z,14Z)-OH(9)); PA(20:4(5Z,8Z,11Z,14Z)/20:4(5Z,8Z,10E,14Z)-OH(12S)); PA(20:4(5Z,8Z,11Z,14Z)/20:4(5Z,8Z,11Z,13E)+=O(15)); PA(20:4(5Z,8Z,11Z,14Z)/20:4(5Z,8Z,11Z,13E)-OH(15S)); PA(20:4(5Z,8Z,11Z,14Z)/20:4(5Z,8Z,11Z,14Z)); PA(20:4(5Z,8Z,11Z,14Z)/20:4(5Z,8Z,11Z,14Z)-OH(16R)); PA(20:4(5Z,8Z,11Z,14Z)/20:4(5Z,8Z,11Z,14Z)-OH(17)); PA(20:4(5Z,8Z,11Z,14Z)/20:4(5Z,8Z,11Z,14Z)-OH(18R)); PA(20:4(5Z,8Z,11Z,14Z)/20:4(5Z,8Z,11Z,14Z)-OH(19S)); PA(20:4(5Z,8Z,11Z,14Z)/20:4(5Z,8Z,11Z,14Z)-OH(20)); PA(20:4(5Z,8Z,11Z,14Z)/20:4(6E,8Z,11Z,13E)-2OH(5S,15S)); PA(20:4(5Z,8Z,11Z,14Z)/20:4(6E,8Z,11Z,14Z)+=O(5)); PA(20:4(5Z,8Z,11Z,14Z)/20:4(6E,8Z,11Z,14Z)-OH(5S)); PA(20:4(5Z,8Z,11Z,14Z)/20:4(6Z,8E,10E,14Z)-2OH(5S,12R)); PA(20:4(5Z,8Z,11Z,14Z)/20:4(7E,9E,11Z,13E)-3OH(5S,6R,15S)); PA(20:4(5Z,8Z,11Z,14Z)/20:4(8Z,11Z,14Z,17Z)); PA(20:4(5Z,8Z,11Z,14Z)/20:4(8Z,11Z,14Z,17Z)-2OH(5S,6R)); PA(20:4(5Z,8Z,11Z,14Z)/20:5(5Z,8Z,10E,14Z,17Z)-OH(12)); PA(20:4(5Z,8Z,11Z,14Z)/20:5(5Z,8Z,11Z,14Z,16E)-OH(18)); PA(20:4(5Z,8Z,11Z,14Z)/20:5(5Z,8Z,11Z,14Z,16E)-OH(18R)); PA(20:4(5Z,8Z,11Z,14Z)/20:5(5Z,8Z,11Z,14Z,17Z)); PA(20:4(5Z,8Z,11Z,14Z)/20:5(6E,8Z,11Z,14Z,17Z)-OH(5)); PA(20:4(5Z,8Z,11Z,14Z)/20:5(7Z,9Z,11E,13E,17Z)-3OH(5,6,15)); PA(20:4(5Z,8Z,11Z,14Z)/22:0); PA(20:4(5Z,8Z,11Z,14Z)/22:1(13Z)); PA(20:4(5Z,8Z,11Z,14Z)/22:2(13Z,16Z)); PA(20:4(5Z,8Z,11Z,14Z)/22:4(7Z,10Z,13Z,16Z)); PA(20:4(5Z,8Z,11Z,14Z)/22:5(4Z,7Z,10Z,13Z,16Z)); PA(20:4(5Z,8Z,11Z,14Z)/22:5(4Z,7Z,10Z,13Z,19Z)-O(16,17)); PA(20:4(5Z,8Z,11Z,14Z)/22:5(7Z,10Z,13Z,16Z,19Z)); PA(20:4(5Z,8Z,11Z,14Z)/22:6(4Z,7Z,10Z,12E,16Z,19Z)-OH(14)); PA(20:4(5Z,8Z,11Z,14Z)/22:6(4Z,7Z,10Z,13E,15E,19Z)-OH(17)); PA(20:4(5Z,8Z,11Z,14Z)/22:6(4Z,7Z,10Z,13Z,16Z,19Z)); PA(20:4(5Z,8Z,11Z,14Z)/22:6(4Z,7Z,11E,13Z,15E,19Z)-2OH(10S,17)); PA(20:4(5Z,8Z,11Z,14Z)/22:6(4Z,8Z,10Z,13Z,16Z,19Z)-OH(7)); PA(20:4(5Z,8Z,11Z,14Z)/22:6(5Z,7Z,10Z,13Z,16Z,19Z)-OH(4)); PA(20:4(5Z,8Z,11Z,14Z)/22:6(5Z,8E,10Z,13Z,15E,19Z)-2OH(7S, 17S)); PA(20:4(5Z,8Z,11Z,14Z)/24:0); PA(20:4(5Z,8Z,11Z,14Z)/24:1(15Z)); PA(20:4(5Z,8Z,11Z,14Z)/5-iso PGF2VI); PA(20:4(5Z,8Z,11Z,14Z)/6 keto-PGF1alpha); PA(20:4(5Z,8Z,11Z,14Z)/LTE4); PA(20:4(5Z,8Z,11Z,14Z)/PGD1); PA(20:4(5Z,8Z,11Z,14Z)/PGD2); PA(20:4(5Z,8Z,11Z,14Z)/PGE1); PA(20:4(5Z,8Z,11Z,14Z)/PGE2); PA(20:4(5Z,8Z,11Z,14Z)/PGF1alpha); PA(20:4(5Z,8Z,11Z,14Z)/PGF2alpha); PA(20:4(5Z,8Z,11Z,14Z)/PGJ2); PA(20:4(5Z,8Z,11Z,14Z)/TXB2); PA(20:4(6E,8Z,11Z,13E)-2OH(5S,15S)/10:0); PA(20:4(6E,8Z,11Z,13E)-2OH(5S,15S)/12:0); PA(20:4(6E,8Z,11Z,13E)-2OH(5S,15S)/13:0); PA(20:4(6E,8Z,11Z,13E)-2OH(5S,15S)/14:0); PA(20:4(6E,8Z,11Z,13E)-2OH(5S,15S)/14:1(9Z)); PA(20:4(6E,8Z,11Z,13E)-2OH(5S,15S)/15:0); PA(20:4(6E,8Z,11Z,13E)-2OH(5S,15S)/16:0); PA(20:4(6E,8Z,11Z,13E)-2OH(5S,15S)/16:1(9Z)); PA(20:4(6E,8Z,11Z,13E)-2OH(5S,15S)/17:0); PA(20:4(6E,8Z,11Z,13E)-2OH(5S,15S)/18:0); PA(20:4(6E,8Z,11Z,13E)-2OH(5S,15S)/18:1(11Z)); PA(20:4(6E,8Z,11Z,13E)-2OH(5S,15S)/18:1(9Z)); PA(20:4(6E,8Z,11Z,13E)-2OH(5S,15S)/18:2(9Z,11Z)); PA(20:4(6E,8Z,11Z,13E)-2OH(5S,15S)/18:2(9Z,12Z)); PA(20:4(6E,8Z,11Z,13E)-2OH(5S,15S)/18:3(6Z,9Z,12Z)); PA(20:4(6E,8Z,11Z,13E)-2OH(5S,15S)/18:3(9Z,12Z,15Z)); PA(20:4(6E,8Z,11Z,13E)-2OH(5S,15S)/18:4(6Z,9Z,12Z,15Z)); PA(20:4(6E,8Z,11Z,13E)-2OH(5S,15S)/19:0); PA(20:4(6E,8Z,11Z,13E)-2OH(5S,15S)/19:2(10Z,13Z)); PA(20:4(6E,8Z,11Z,13E)-2OH(5S,15S)/20:0); PA(20:4(6E,8Z,11Z,13E)-2OH(5S,15S)/20:1(11Z)); PA(20:4(6E,8Z,11Z,13E)-2OH(5S,15S)/20:2(11Z,14Z)); PA(20:4(6E,8Z,11Z,13E)-2OH(5S,15S)/20:3(5Z,8Z,11Z))